MetaCyc:zeaxanthin biosynthesis in an organism or community that the file does not name
Subsystem of Model Exported from COBRA Toolbox (emilpaulitz/PCM), a genome-scale metabolic model of an organism or community that the file does not name. It holds 4 reactions and 2 genes.

1. beta-carotene,reduced ferredoxin [iron-sulfur] cluster:oxygen 3-oxidoreductase, EC 1.14.15.24
   O2, oxygen + 2 H+, proton + 2 Reduced ferredoxin + beta-Carotene + 20.0883 prot_G00957 => H2O, water + 2 Oxidized ferredoxin + beta-Cryptoxanthin  (chloroplast)
   Genes: ATTsu_0_4G32830

2. beta-cryptoxanthin,reduced ferredoxin [iron-sulfur] cluster:oxygen 3-oxidoreductase, EC 1.14.15.24
   O2, oxygen + 2 H+, proton + 2 Reduced ferredoxin + beta-Cryptoxanthin + 14.2928 prot_G00957 => H2O, water + 2 Oxidized ferredoxin + Zeaxanthin  (chloroplast)
   Genes: ATTsu_0_4G32830

3. beta-cryptoxanthin,reduced ferredoxin [iron-sulfur] cluster:oxygen 3-oxidoreductase, EC 1.14.15.24
   O2, oxygen + 2 H+, proton + 2 Reduced ferredoxin + beta-Cryptoxanthin + 0.634635 prot_G01292 => H2O, water + 2 Oxidized ferredoxin + Zeaxanthin  (chloroplast)
   Genes: ATTsu_0_5G51550

4. beta-carotene,reduced ferredoxin [iron-sulfur] cluster:oxygen 3-oxidoreductase, EC 1.14.15.24
   O2, oxygen + 2 H+, proton + 2 Reduced ferredoxin + beta-Carotene + 0.981764 prot_G01292 => H2O, water + 2 Oxidized ferredoxin + beta-Cryptoxanthin  (chloroplast)
   Genes: ATTsu_0_5G51550

Genes: ATTsu_0_4G32830, ATTsu_0_5G51550